SRR9275515.asm1 (Gibbons-Lab/2021_microbiome_course_data): Transport, Inner Membrane (part 2 of 2)
Organism: an organism or community that the file does not name
202 reactions and 97 genes.
The model file names no subsystems; reactions are grouped by the subsystem or pathway that their identifiers have in BiGG, VMH, KEGG or MetaCyc, so a group may be only a fragment of its pathway.

103. Ornithine transport via ABC system (periplasm) (ORNabcpp), EC 3.6.3.21
   ATP [cytosol] + H2O [cytosol] + Ornithine [periplasm] → ADP [cytosol] + H+ [cytosol] + Ornithine [cytosol] + Phosphate [cytosol]
   Genes: k141_26_150 or (k141_12_43 and k141_26_42) or (k141_12_43 and k141_26_44) or (k141_26_150 and k141_26_42) or (k141_26_150 and k141_26_151 and k141_26_44) or (k141_26_119 and k141_26_120 and k141_26_122 and k141_26_42)
   Rhea 29883, 29884; MetaNetX MNXR102222

104. Phosphatidate transport via ABC system (n-C12:0, periplasm) (PA120abcpp)
   ATP [cytosol] + H2O [cytosol] + 1,2-didodecanoyl-sn-glycerol 3-phosphate [cytosol] → ADP [cytosol] + H+ [cytosol] + 1,2-didodecanoyl-sn-glycerol 3-phosphate [periplasm] + Phosphate [cytosol]
   Genes: k141_6_46
   MetaNetX MNXR102304

105. Phosphatidate transport via ABC system (n-C14:0, periplasm) (PA140abcpp)
   ATP [cytosol] + H2O [cytosol] + 1,2-ditetradecanoyl-sn-glycerol 3-phosphate [cytosol] → ADP [cytosol] + H+ [cytosol] + 1,2-ditetradecanoyl-sn-glycerol 3-phosphate [periplasm] + Phosphate [cytosol]
   Genes: k141_6_46
   MetaNetX MNXR102305

106. Phosphatidate transport via ABC system (n-C14:1, periplasm) (PA141abcpp)
   ATP [cytosol] + H2O [cytosol] + 1,2-ditetradec-7-enoyl-sn-glycerol 3-phosphate [cytosol] → ADP [cytosol] + H+ [cytosol] + 1,2-ditetradec-7-enoyl-sn-glycerol 3-phosphate [periplasm] + Phosphate [cytosol]
   Genes: k141_6_46
   MetaNetX MNXR102306

107. Phosphatidate transport via ABC system (n-C16:0, periplasm) (PA160abcpp)
   ATP [cytosol] + H2O [cytosol] + 1,2-dihexadecanoyl-sn-glycerol 3-phosphate [cytosol] → ADP [cytosol] + H+ [cytosol] + 1,2-dihexadecanoyl-sn-glycerol 3-phosphate [periplasm] + Phosphate [cytosol]
   Genes: k141_6_46
   MetaNetX MNXR102307

108. Phosphatidate transport via ABC system (n-C16:1, periplasm) (PA161abcpp)
   ATP [cytosol] + H2O [cytosol] + 1,2-dihexadec-9-enoyl-sn-glycerol 3-phosphate [cytosol] → ADP [cytosol] + H+ [cytosol] + 1,2-dihexadec-9-enoyl-sn-glycerol 3-phosphate [periplasm] + Phosphate [cytosol]
   Genes: k141_6_46
   MetaNetX MNXR102308

109. Phosphatidate transport via ABC system (n-C18:0, periplasm) (PA180abcpp)
   ATP [cytosol] + H2O [cytosol] + 1,2-dioctadecanoyl-sn-glycerol 3-phosphate [cytosol] → ADP [cytosol] + H+ [cytosol] + 1,2-dioctadecanoyl-sn-glycerol 3-phosphate [periplasm] + Phosphate [cytosol]
   Genes: k141_6_46
   MetaNetX MNXR102309

110. Phosphatidate transport via ABC system (n-C18:1, periplasm) (PA181abcpp)
   ATP [cytosol] + H2O [cytosol] + 1,2-dioctadec-11-enoyl-sn-glycerol 3-phosphate [cytosol] → ADP [cytosol] + H+ [cytosol] + 1,2-dioctadec-11-enoyl-sn-glycerol 3-phosphate [periplasm] + Phosphate [cytosol]
   Genes: k141_6_46
   MetaNetX MNXR102310

111. Phenylacetic acid transport via sodium symport MSF (PACt3)
   Sodium [periplasm] + Phenylacetic acid [periplasm] ⇌ Sodium [cytosol] + Phenylacetic acid [cytosol]
   MetaNetX MNXR102322

112. Phosphatidylethanolamine transport via ABC system (n-C12:0, periplasm) (PE120abcpp)
   ATP [cytosol] + H2O [cytosol] + Phosphatidylethanolamine (didodecanoyl, n-C12:0) [cytosol] → ADP [cytosol] + H+ [cytosol] + Phosphatidylethanolamine (didodecanoyl, n-C12:0) [periplasm] + Phosphate [cytosol]
   Genes: k141_6_46
   MetaNetX MNXR102441

113. Phosphatidylethanolamine transport via ABC system (n-C14:0, periplasm) (PE140abcpp)
   ATP [cytosol] + H2O [cytosol] + Phosphatidylethanolamine (ditetradecanoyl, n-C14:0) [cytosol] → ADP [cytosol] + H+ [cytosol] + Phosphatidylethanolamine (ditetradecanoyl, n-C14:0) [periplasm] + Phosphate [cytosol]
   Genes: k141_6_46
   MetaNetX MNXR102442

114. Phosphatidylethanolamine transport via ABC system (n-C14:1, periplasm) (PE141abcpp)
   ATP [cytosol] + H2O [cytosol] + Phosphatidylethanolamine (ditetradec-7-enoyl, n-C14:1) [cytosol] → ADP [cytosol] + H+ [cytosol] + Phosphatidylethanolamine (ditetradec-7-enoyl, n-C14:1) [periplasm] + Phosphate [cytosol]
   Genes: k141_6_46
   MetaNetX MNXR102443

115. Phosphatidylethanolamine transport via ABC system (n-C16:0, periplasm) (PE160abcpp)
   ATP [cytosol] + H2O [cytosol] + Phosphatidylethanolamine (dihexadecanoyl, n-C16:0) [cytosol] → ADP [cytosol] + H+ [cytosol] + Phosphatidylethanolamine (dihexadecanoyl, n-C16:0) [periplasm] + Phosphate [cytosol]
   Genes: k141_6_46
   MetaNetX MNXR102444

116. Phosphatidylethanolamine transport via ABC system (n-C16:1, periplasm) (PE161abcpp)
   ATP [cytosol] + H2O [cytosol] + Phosphatidylethanolamine (dihexadec-9enoyl, n-C16:1) [cytosol] → ADP [cytosol] + H+ [cytosol] + Phosphatidylethanolamine (dihexadec-9enoyl, n-C16:1) [periplasm] + Phosphate [cytosol]
   Genes: k141_6_46
   MetaNetX MNXR102445

117. Phosphatidylethanolamine transport via ABC system (n-C18:0, periplasm) (PE180abcpp)
   ATP [cytosol] + H2O [cytosol] + Phosphatidylethanolamine (dioctadecanoyl, n-C18:0) [cytosol] → ADP [cytosol] + H+ [cytosol] + Phosphatidylethanolamine (dioctadecanoyl, n-C18:0) [periplasm] + Phosphate [cytosol]
   Genes: k141_6_46
   MetaNetX MNXR102450

118. Phosphatidylethanolamine transport via ABC system (n-C18:1, periplasm) (PE181abcpp)
   ATP [cytosol] + H2O [cytosol] + Phosphatidylethanolamine (dioctadec-11-enoyl, n-C18:1) [cytosol] → ADP [cytosol] + H+ [cytosol] + Phosphatidylethanolamine (dioctadec-11-enoyl, n-C18:1) [periplasm] + Phosphate [cytosol]
   Genes: k141_6_46
   MetaNetX MNXR102459

119. Phosphatidylglycerol transport via ABC system (n-C12:0, periplasm) (PG120abcpp)
   ATP [cytosol] + H2O [cytosol] + Phosphatidylglycerol (didodecanoyl, n-C12:0) [cytosol] → ADP [cytosol] + H+ [cytosol] + Phosphatidylglycerol (didodecanoyl, n-C12:0) [periplasm] + Phosphate [cytosol]
   Genes: k141_6_46
   MetaNetX MNXR102516

120. Phosphatidylglycerol transport via ABC system (n-C14:0, periplasm) (PG140abcpp)
   ATP [cytosol] + H2O [cytosol] + Phosphatidylglycerol (ditetradecanoyl, n-C14:0) [cytosol] → ADP [cytosol] + H+ [cytosol] + Phosphatidylglycerol (ditetradecanoyl, n-C14:0) [periplasm] + Phosphate [cytosol]
   Genes: k141_6_46
   MetaNetX MNXR102517

121. Phosphatidylglycerol transport via ABC system (n-C14:1, periplasm) (PG141abcpp)
   ATP [cytosol] + H2O [cytosol] + Phosphatidylglycerol (ditetradec-7-enoyl, n-C14:1) [cytosol] → ADP [cytosol] + H+ [cytosol] + Phosphatidylglycerol (ditetradec-7-enoyl, n-C14:1) [periplasm] + Phosphate [cytosol]
   Genes: k141_6_46
   MetaNetX MNXR102518

122. Phosphatidylglycerol transport via ABC system (n-C16:0, periplasm) (PG160abcpp)
   ATP [cytosol] + H2O [cytosol] + Phosphatidylglycerol (dihexadecanoyl, n-C16:0) [cytosol] → ADP [cytosol] + H+ [cytosol] + Phosphatidylglycerol (dihexadecanoyl, n-C16:0) [periplasm] + Phosphate [cytosol]
   Genes: k141_6_46
   MetaNetX MNXR102519

123. Phosphatidylglycerol transport via ABC system (n-C16:1, periplasm) (PG161abcpp)
   ATP [cytosol] + H2O [cytosol] + Phosphatidylglycerol (dihexadec-9-enoyl, n-C16:1) [cytosol] → ADP [cytosol] + H+ [cytosol] + Phosphatidylglycerol (dihexadec-9-enoyl, n-C16:1) [periplasm] + Phosphate [cytosol]
   Genes: k141_6_46
   MetaNetX MNXR102520

124. Phosphatidylglycerol transport via ABC system (n-C18:0, periplasm) (PG180abcpp)
   ATP [cytosol] + H2O [cytosol] + Phosphatidylglycerol (dioctadecanoyl, n-C18:0) [cytosol] → ADP [cytosol] + H+ [cytosol] + Phosphatidylglycerol (dioctadecanoyl, n-C18:0) [periplasm] + Phosphate [cytosol]
   Genes: k141_6_46
   MetaNetX MNXR102521

125. Phosphatidylglycerol transport via ABC system (n-C18:1, periplasm) (PG181abcpp)
   ATP [cytosol] + H2O [cytosol] + Phosphatidylglycerol (dioctadec-11-enoyl, n-C18:1) [cytosol] → ADP [cytosol] + H+ [cytosol] + Phosphatidylglycerol (dioctadec-11-enoyl, n-C18:1) [periplasm] + Phosphate [cytosol]
   Genes: k141_6_46
   MetaNetX MNXR102524

126. Phosphatidylglycerophosphate transport via ABC system (n-C12:0, periplasm) (PGP120abcpp)
   ATP [cytosol] + H2O [cytosol] + Phosphatidylglycerophosphate (didodecanoyl, n-C12:0) [cytosol] → ADP [cytosol] + H+ [cytosol] + Phosphatidylglycerophosphate (didodecanoyl, n-C12:0) [periplasm] + Phosphate [cytosol]
   Genes: k141_6_46
   MetaNetX MNXR102550

127. Phosphatidylglycerophosphate transport via ABC system (n-C14:0, periplasm) (PGP140abcpp)
   ATP [cytosol] + H2O [cytosol] + Phosphatidylglycerophosphate (ditetradecanoyl, n-C14:0) [cytosol] → ADP [cytosol] + H+ [cytosol] + Phosphatidylglycerophosphate (ditetradecanoyl, n-C14:0) [periplasm] + Phosphate [cytosol]
   Genes: k141_6_46
   MetaNetX MNXR102551

128. Phosphatidylglycerophosphate transport via ABC system (n-C14:1, periplasm) (PGP141abcpp)
   ATP [cytosol] + H2O [cytosol] + Phosphatidylglycerophosphate (ditetradec-7-enoyl, n-C14:1) [cytosol] → ADP [cytosol] + H+ [cytosol] + Phosphatidylglycerophosphate (ditetradec-7-enoyl, n-C14:1) [periplasm] + Phosphate [cytosol]
   Genes: k141_6_46
   MetaNetX MNXR102552

129. Phosphatidylglycerophosphate transport via ABC system (n-C16:0, periplasm) (PGP160abcpp)
   ATP [cytosol] + H2O [cytosol] + Phosphatidylglycerophosphate (dihexadecanoyl, n-C16:0) [cytosol] → ADP [cytosol] + H+ [cytosol] + Phosphatidylglycerophosphate (dihexadecanoyl, n-C16:0) [periplasm] + Phosphate [cytosol]
   Genes: k141_6_46
   MetaNetX MNXR102553

130. Phosphatidylglycerophosphate transport via ABC system (n-C16:1, periplasm) (PGP161abcpp)
   ATP [cytosol] + H2O [cytosol] + Phosphatidylglycerophosphate (dihexadec-9-enoyl, n-C16:1) [cytosol] → ADP [cytosol] + H+ [cytosol] + Phosphatidylglycerophosphate (dihexadec-9-enoyl, n-C16:1) [periplasm] + Phosphate [cytosol]
   Genes: k141_6_46
   MetaNetX MNXR102554

131. Phosphatidylglycerophosphate transport via ABC system (n-C18:0, periplasm) (PGP180abcpp)
   ATP [cytosol] + H2O [cytosol] + Phosphatidylglycerophosphate (dioctadecanoyl, n-C18:0) [cytosol] → ADP [cytosol] + H+ [cytosol] + Phosphatidylglycerophosphate (dioctadecanoyl, n-C18:0) [periplasm] + Phosphate [cytosol]
   Genes: k141_6_46
   MetaNetX MNXR102555

132. Phosphatidylglycerophosphate transport via ABC system (n-C18:1, periplasm) (PGP181abcpp)
   ATP [cytosol] + H2O [cytosol] + Phosphatidylglycerophosphate (dioctadec-11-enoyl, n-C18:1) [cytosol] → ADP [cytosol] + H+ [cytosol] + Phosphatidylglycerophosphate (dioctadec-11-enoyl, n-C18:1) [periplasm] + Phosphate [cytosol]
   Genes: k141_6_46
   MetaNetX MNXR102558

133. Na+/Propionate symporter (periplasm) (PPAt4pp)
   Sodium [periplasm] + Propionate (n-C3:0) [periplasm] → Sodium [cytosol] + Propionate (n-C3:0) [cytosol]
   Genes: k141_24_35
   MetaNetX MNXR103093

134. L-proline transport via ABC system (periplasm) (PROabcpp)
   ATP [cytosol] + H2O [cytosol] + L-Proline [periplasm] → ADP [cytosol] + H+ [cytosol] + Phosphate [cytosol] + L-Proline [cytosol]
   Genes: k141_26_115 or k141_6_7 or (k141_26_121 and k141_26_43 and k141_26_45) or (k141_24_77 and k141_24_78 and k141_24_79 and k141_24_80 and k141_26_181)
   Rhea 29815, 29816; MetaNetX MNXR103210

135. L-proline reversible transport via proton symport (periplasm) (PROt2rpp)
   H+ [periplasm] + L-Proline [periplasm] → H+ [cytosol] + L-Proline [cytosol]
   Genes: k141_24_96
   Rhea 28963, 28964; MetaNetX MNXR103211

136. Na+/Proline-L symporter (periplasm) (PROt4pp)
   Sodium [periplasm] + L-Proline [periplasm] → Sodium [cytosol] + L-Proline [cytosol]
   Genes: k141_24_35
   Rhea 28967, 28968; MetaNetX MNXR103197

137. Putrescine transport via ABC system (periplasm) (PTRCabcpp), EC 3.6.3.31
   ATP [cytosol] + H2O [cytosol] + Putrescine [periplasm] → ADP [cytosol] + H+ [cytosol] + Phosphate [cytosol] + Putrescine [cytosol]
   Genes: k141_12_43 or k141_21_55 or k141_26_158 or k141_27_182 or k141_8_25
   Rhea 29995, 29996; MetaNetX MNXR103338

138. Putrescine transport in via proton symport (PTRCt2pp)
   H+ [periplasm] + Putrescine [periplasm] → H+ [cytosol] + Putrescine [cytosol]
   Genes: k141_26_132
   Rhea 28891, 28892; MetaNetX MNXR103340

139. Quinate transport (periplasm) (QUIN2tpp)
   Quinate [periplasm] ⇌ Quinate [cytosol]
   Rhea 35195, 35196; MetaNetX MNXR103397

140. Quinateproton symport transport (QUINtpp)
   H+ [periplasm] + Quinate [periplasm] → H+ [cytosol] + Quinate [cytosol]
   Genes: k141_24_92
   MetaNetX MNXR103399

141. R 3 Hydroxy acid transport diffusion C101   periplasm (RHA101tpp)
   3 Hydroxy 4Z decenic acid [periplasm] ⇌ 3 Hydroxy 4Z decenic acid [cytosol]

142. R 3 Hydroxy acid transport diffusion C80   periplasm (RHA80tpp)
   3 hydroxyoctanoic acid [periplasm] ⇌ 3 hydroxyoctanoic acid [cytosol]

143. D-ribose transport via ABC system (periplasm) (RIBabcpp), EC 3.6.3.17
   ATP [cytosol] + H2O [cytosol] + D-Ribose [periplasm] → ADP [cytosol] + H+ [cytosol] + Phosphate [cytosol] + D-Ribose [cytosol]
   Genes: k141_12_88 or k141_16_91 or k141_21_42 or k141_21_97 or k141_26_211
   Rhea 29903, 29904; MetaNetX MNXR104034

144. Salmochelin S4 transport via ABC system periplasm (SALCHS4abcpp)
   ATP [cytosol] + H2O [cytosol] + Salmochelin-S4 [cytosol] → ADP [cytosol] + H+ [cytosol] + Phosphate [cytosol] + Salmochelin-S4 [periplasm]
   Genes: k141_6_45
   MetaNetX MNXR104260

145. L-serine via sodium symport (periplasm) (SERt4pp)
   Sodium [periplasm] + L-Serine [periplasm] → Sodium [cytosol] + L-Serine [cytosol]
   Genes: k141_26_147
   Rhea 29575, 29576; MetaNetX MNXR104346

146. Shikimate transport in via proton symport (periplasm) (SKMt2pp)
   H+ [periplasm] + Shikimate [periplasm] → H+ [cytosol] + Shikimate [cytosol]
   Genes: k141_24_92
   Rhea 28971, 28972; MetaNetX MNXR104393

147. Sulfite transport via ABC system (periplasm) (SO3abcpp)
   ATP [cytosol] + H2O [cytosol] + Sulfite [periplasm] → ADP [cytosol] + H+ [cytosol] + Phosphate [cytosol] + Sulfite [cytosol]
   Genes: k141_26_115 or (k141_27_182 and k141_6_16)
   MetaNetX MNXR104458

148. Sucrose transport via PEP:Pyr  (periplasm) (SUCptspp)
   Phosphoenolpyruvate [cytosol] + Sucrose [periplasm] → Pyruvate [cytosol] + Sucrose 6-phosphate [cytosol]
   Genes: k141_28_84
   MetaNetX MNXR104643

149. L-threonine transport via ABC system (periplasm) (THRabcpp)
   ATP [cytosol] + H2O [cytosol] + L-Threonine [periplasm] → ADP [cytosol] + H+ [cytosol] + Phosphate [cytosol] + L-Threonine [cytosol]
   Genes: k141_26_177 and k141_26_178 and k141_26_179 and k141_26_180
   MetaNetX MNXR104849

150. L-threonine  via sodium symport (periplasm) (THRt4pp)
   Sodium [periplasm] + L-Threonine [periplasm] → Sodium [cytosol] + L-Threonine [cytosol]
   Genes: k141_26_147
   MetaNetX MNXR104842

151. Trinitrotoluene transport via diffusion  periplasm to cytosol  irreversible (TNTtpp)
   2 4 6 Trinitrotoluene [periplasm] → 2 4 6 Trinitrotoluene [cytosol]

152. Trehalose transport via PEP:Pyr PTS (periplasm) (TREptspp), EC 2.7.1.69
   Phosphoenolpyruvate [cytosol] + Trehalose [periplasm] → Pyruvate [cytosol] + Alpha,alpha'-Trehalose 6-phosphate [cytosol]
   Genes: k141_26_250 or k141_28_84
   MetaNetX MNXR104931

153. UHBZ1t LPAREN pp RPAREN (UHBZ1t_pp)
   4-Hydroxybenzoate [periplasm] + H+ [periplasm] → 4-Hydroxybenzoate [cytosol] + H+ [cytosol]
   Genes: k141_27_130
   MetaNetX MNXR105109

154. Uric acid transporter (URATEtpp)
   H+ [periplasm] + Urate [periplasm] → H+ [cytosol] + Urate [cytosol]
   Genes: k141_12_38

155. Uracil transport in via proton symport (periplasm) (URAt2pp)
   H+ [periplasm] + Uracil [periplasm] → H+ [cytosol] + Uracil [cytosol]
   Genes: k141_12_38 or k141_29_35
   Rhea 29239, 29240; MetaNetX MNXR105148

156. Urea transport via facilitate diffusion (periplasm) (UREAtpp)
   Urea [periplasm] ⇌ Urea [cytosol]
   Genes: k141_16_73
   Rhea 32799, 32800; MetaNetX MNXR105156

157. L-valine transport via ABC system (periplasm) (VALabcpp)
   ATP [cytosol] + H2O [cytosol] + L-Valine [periplasm] → ADP [cytosol] + H+ [cytosol] + Phosphate [cytosol] + L-Valine [cytosol]
   Genes: (k141_26_121 and k141_26_43 and k141_26_45) or (k141_26_177 and k141_26_178 and k141_26_179 and k141_26_180)
   Rhea 29803, 29804; MetaNetX MNXR105187

158. Xanthine transport in via proton symport (periplasm) (XANt2pp)
   H+ [periplasm] + Xanthine [periplasm] → H+ [cytosol] + Xanthine [cytosol]
   Genes: k141_12_38 or k141_29_35
   Rhea 29663, 29664; MetaNetX MNXR105227

159. D-xylose transport via ABC system (periplasm) (XYLabcpp)
   ATP [cytosol] + H2O [cytosol] + D-Xylose [periplasm] → ADP [cytosol] + H+ [cytosol] + Phosphate [cytosol] + D-Xylose [cytosol]
   Genes: k141_21_42
   Rhea 29899, 29900; MetaNetX MNXR105268

160. D-xylose transport in via proton symport (periplasm) (XYLt2pp)
   H+ [periplasm] + D-Xylose [periplasm] → H+ [cytosol] + D-Xylose [cytosol]
   Genes: k141_27_239 or k141_27_283 or k141_6_43
   Rhea 28959, 28960; MetaNetX MNXR105271

161. Autoinducer-2 ABC transporter (AI2abcpp)
   ATP [cytosol] + H2O [cytosol] + (2R,4S)-2-methyl-2,3,3,4-tetrahydroxytetrahydrofuran [periplasm] → ADP [cytosol] + H+ [cytosol] + (2R,4S)-2-methyl-2,3,3,4-tetrahydroxytetrahydrofuran [cytosol] + Phosphate [cytosol]
   Genes: k141_24_80

162. Quorum signal AI-2 exporter (AI2tpp)
   (2R,4S)-2-methyl-2,3,3,4-tetrahydroxytetrahydrofuran [cytosol] → (2R,4S)-2-methyl-2,3,3,4-tetrahydroxytetrahydrofuran [periplasm]

163. L-arabinose transport via ABC system (periplasm) (ARBabcpp), EC 3.6.3.17
   L-Arabinose [periplasm] + ATP [cytosol] + H2O [cytosol] → ADP [cytosol] + L-Arabinose [cytosol] + H+ [cytosol] + Phosphate [cytosol]
   Genes: k141_12_88
   MetaNetX MNXR95935

164. L-arabinose transport via proton antiport (periplasm) (ARBt3ipp)
   L-Arabinose [cytosol] + H+ [periplasm] → L-Arabinose [periplasm] + H+ [cytosol]
   Genes: k141_26_38 or k141_27_187
   MetaNetX MNXR95937

165. L-arabinose transport via proton symport (periplasm) (ARBt2rpp)
   L-Arabinose [periplasm] + H+ [periplasm] → L-Arabinose [cytosol] + H+ [cytosol]
   Genes: k141_6_43
   MetaNetX MNXR95936

166. Cadmium (Cd+2) transport out via proton antiport (periplasm) (CD2t4pp)
   Cadmium [cytosol] + H+ [periplasm] + Potassium [periplasm] → Cadmium [periplasm] + H+ [cytosol] + Potassium [cytosol]
   Genes: k141_27_175
   MetaNetX MNXR96498

167. Ammonium transport out via K+ antiport (periplasm) (NH4t4pp)
   Potassium [cytosol] + Ammonium [periplasm] → Potassium [periplasm] + Ammonium [cytosol]
   Genes: k141_24_127
   MetaNetX MNXR101952

168. Cobalt transport out via proton antiporter (periplasm) (COBALTt4pp)
   Co2+ [cytosol] + H+ [periplasm] + Potassium [periplasm] → Co2+ [periplasm] + H+ [cytosol] + Potassium [cytosol]
   Genes: k141_27_175
   MetaNetX MNXR96822

169. Nickel transport out via antiport (periplasm) (NI2t4pp)
   H+ [periplasm] + Potassium [periplasm] + Nickel [cytosol] → H+ [cytosol] + Potassium [cytosol] + Nickel [periplasm]
   Genes: k141_27_175
   MetaNetX MNXR101957

170. Zinc transport out via antiport (periplasm) (ZN2t4pp)
   H+ [periplasm] + Potassium [periplasm] + Zinc [cytosol] → H+ [cytosol] + Potassium [cytosol] + Zinc [periplasm]
   Genes: k141_27_175
   MetaNetX MNXR105279

171. Choline transport via ABC system (periplasm) (CHLabcpp)
   ATP [cytosol] + Choline [periplasm] + H2O [cytosol] → ADP [cytosol] + Choline [cytosol] + H+ [cytosol] + Phosphate [cytosol]
   Genes: k141_12_103 or k141_26_158
   Rhea 38715, 38716; MetaNetX MNXR96691

172. Choline transport via proton antiport (periplasm) (CHLt3pp)
   Choline [cytosol] + H+ [periplasm] → Choline [periplasm] + H+ [cytosol]

173. D-carnitine transport via ABC system (periplasm) (CRNDabcpp)
   ATP [cytosol] + D-Carnitine [periplasm] + H2O [cytosol] → ADP [cytosol] + D-Carnitine [cytosol] + H+ [cytosol] + Phosphate [cytosol]
   Genes: k141_6_7
   MetaNetX MNXR96902

174. L-carnitine/D-carnitine antiporter (periplasm) (CRNt8pp)
   D-Carnitine [cytosol] + L-Carnitine [periplasm] → D-Carnitine [periplasm] + L-Carnitine [cytosol]
   MetaNetX MNXR96909

175. Chromate transport via ABC system (periplasm) (CRO4abcpp)
   ATP [cytosol] + Chromate [periplasm] + H2O [cytosol] → ADP [cytosol] + Chromate [cytosol] + H+ [cytosol] + Phosphate [cytosol]
   Genes: k141_26_115 or (k141_27_182 and k141_6_16)
   MetaNetX MNXR96912

176. Chromate transport out via proton antiport (cytoplasm to periplasm) (CRO4t3pp)
   Chromate [cytosol] + H+ [periplasm] → Chromate [periplasm] + H+ [cytosol]
   MetaNetX MNXR96913

177. L-cysteine export via ABC system (cytoplasm to periplasm) (CYSabc2pp), EC 3.6.3.21
   ATP [cytosol] + L-Cysteine [cytosol] + H2O [cytosol] → ADP [cytosol] + L-Cysteine [periplasm] + H+ [cytosol] + Phosphate [cytosol]
   Genes: k141_16_15 or k141_24_106 or (k141_16_15 and k141_27_286)
   Rhea 29783, 29784; MetaNetX MNXR97026

178. L-cysteine uptake via ABC system (periplasm) (CYSabcpp), EC 3.6.3.21
   ATP [cytosol] + L-Cysteine [periplasm] + H2O [cytosol] → ADP [cytosol] + L-Cysteine [cytosol] + H+ [cytosol] + Phosphate [cytosol]
   Genes: (k141_26_120 and k141_26_47) or (k141_26_119 and k141_26_120 and k141_26_47)
   Rhea 29783, 29784; MetaNetX MNXR97025

179. D-arabinose transport via proton symport (periplasm) (DARBt2rpp)
   D Arabinose [periplasm] + H+ [periplasm] → D Arabinose [cytosol] + H+ [cytosol]
   Genes: k141_6_43
   MetaNetX MNXR97148

180. D-arabinose transport via proton antiport (periplasm) (DARBt3ipp)
   D Arabinose [cytosol] + H+ [periplasm] → D Arabinose [periplasm] + H+ [cytosol]
   MetaNetX MNXR97149

181. Glycine betaine transport via ABC system (periplasm) (GLYBabcpp)
   ATP [cytosol] + Glycine betaine [periplasm] + H2O [cytosol] → ADP [cytosol] + Glycine betaine [cytosol] + H+ [cytosol] + Phosphate [cytosol]
   Genes: k141_12_103 or k141_26_139 or k141_26_158
   Rhea 32783, 32784; MetaNetX MNXR100314

182. Glycine betaine transport via proton antiport (periplasm) (GLYBt3pp)
   Glycine betaine [cytosol] + H+ [periplasm] → Glycine betaine [periplasm] + H+ [cytosol]

183. Glycine transport in via proton symport (periplasm) (GLYt2pp)
   Glycine [periplasm] + H+ [periplasm] → Glycine [cytosol] + H+ [cytosol]
   Genes: k141_24_100
   Rhea 28899, 28900; MetaNetX MNXR100368

184. Glycine transport via facillitated diffusion (GLYtpp)
   Glycine [cytosol] ⇌ Glycine [periplasm]
   Genes: k141_16_73

185. Glutathione export via ABC system (cytoplasm to periplasm) (GTHRDabc2pp)
   ATP [cytosol] + Reduced glutathione [cytosol] + H2O [cytosol] → ADP [cytosol] + Reduced glutathione [periplasm] + H+ [cytosol] + Phosphate [cytosol]
   Genes: k141_16_15 or k141_24_106 or k141_6_46 or (k141_16_15 and k141_27_286)
   Rhea 29787, 29788; MetaNetX MNXR100447

186. Reduced glutathione via ABC system (periplasm) (GTHRDabcpp)
   ATP [cytosol] + Reduced glutathione [periplasm] + H2O [cytosol] → ADP [cytosol] + Reduced glutathione [cytosol] + H+ [cytosol] + Phosphate [cytosol]
   Genes: (k141_27_119 and k141_27_120 and k141_27_151) or (k141_16_48 and k141_27_119 and k141_27_120 and k141_27_151) or (k141_27_119 and k141_27_120 and k141_27_121 and k141_27_151)
   Rhea 29787, 29788; MetaNetX MNXR100448

187. Lactose transport via proton aniport (periplasm) (LCTSt3ipp)
   H+ [periplasm] + Lactose [cytosol] → H+ [cytosol] + Lactose [periplasm]
   Genes: k141_26_38 or k141_27_187
   Rhea 28863, 28864; MetaNetX MNXR101026

188. Lactose transport via proton symport (periplasm) (LCTStpp)
   H+ [periplasm] + Lactose [periplasm] → H+ [cytosol] + Lactose [cytosol]
   Genes: k141_27_230
   Rhea 28867, 28868; MetaNetX MNXR101025

189. Melibiose transport in via symport (periplasm) (MELIBt2pp)
   H+ [periplasm] + Melibiose [periplasm] → H+ [cytosol] + Melibiose [cytosol]
   Genes: k141_27_283
   MetaNetX MNXR138587

190. Melibiose transport in via antiport (periplasm) (MELIBt3ipp)
   H+ [periplasm] + Melibiose [cytosol] → H+ [cytosol] + Melibiose [periplasm]
   Genes: k141_26_38 or k141_27_187
   MetaNetX MNXR138588

191. Manganese transport in via permease (no H+) (MN2tipp)
   Manganese [cytosol] → Manganese [periplasm]
   Genes: k141_16_44

192. Manganese (Mn+2) transport in via proton symport (periplasm) (MNt2pp)
   H+ [periplasm] + Manganese [periplasm] → H+ [cytosol] + Manganese [cytosol]
   Genes: k141_16_7 or k141_21_97
   Rhea 29007, 29008; MetaNetX MNXR101681

193. Protoheme transport via ABC system  periplasm to cytosol (PHEME2abcpp)
   ATP [cytosol] + H2O [cytosol] + Protoheme [periplasm] → ADP [cytosol] + H+ [cytosol] + Protoheme [cytosol] + Phosphate [cytosol]
   Genes: k141_12_88

194. Protoheme transport via ABC system (periplasm) (PHEMEabcpp), EC 3.6.3.41
   ATP [cytosol] + H2O [cytosol] + Protoheme [cytosol] → ADP [cytosol] + H+ [cytosol] + Protoheme [periplasm] + Phosphate [cytosol]
   Rhea 19261, 19262; MetaNetX MNXR102624

195. L-phenylalanine reversible transport via proton symport (periplasm) (PHEt2rpp)
   H+ [periplasm] + L-Phenylalanine [periplasm] → H+ [cytosol] + L-Phenylalanine [cytosol]
   Genes: k141_24_69 or k141_24_96
   Rhea 28923, 28924; MetaNetX MNXR102635

196. L-phenylalanine transport out (periplasm) (PHEtipp)
   L-Phenylalanine [cytosol] → L-Phenylalanine [periplasm]
   Genes: k141_24_69

197. Spermidine transport via ABC system (periplasm) (SPMDabcpp), EC 3.6.3.31
   ATP [cytosol] + H2O [cytosol] + Spermidine [periplasm] → ADP [cytosol] + H+ [cytosol] + Phosphate [cytosol] + Spermidine [cytosol]
   Genes: k141_12_43 or k141_26_158 or k141_8_25
   Rhea 29999, 30000; MetaNetX MNXR104494

198. Spermidine transport out via proton antiport (periplasm) (SPMDt3pp)
   H+ [periplasm] + Spermidine [cytosol] → H+ [cytosol] + Spermidine [periplasm]
   Rhea 28735, 28736; MetaNetX MNXR104497

199. L-tryptophan reversible transport via proton symport (periplasm) (TRPt2rpp)
   H+ [periplasm] + L-Tryptophan [periplasm] → H+ [cytosol] + L-Tryptophan [cytosol]
   Genes: k141_24_69 or k141_24_96
   Rhea 28879, 28880; MetaNetX MNXR104950

200. L-tryptophan transport out (periplasm) (TRPtipp)
   L-Tryptophan [cytosol] → L-Tryptophan [periplasm]
   Genes: k141_24_69

201. L-tyrosine reversible transport via proton symport (periplasm) (TYRt2rpp)
   H+ [periplasm] + L-Tyrosine [periplasm] → H+ [cytosol] + L-Tyrosine [cytosol]
   Genes: k141_24_69 or k141_24_96
   Rhea 28875, 28876; MetaNetX MNXR105003

202. L-tyrosine transport out (periplasm) (TYRtipp)
   L-Tyrosine [cytosol] → L-Tyrosine [periplasm]
   Genes: k141_24_69